Transport reactions in Homo sapiens (part 3 of 22)
Subsystem of blankName (saracardoso/Metabolic_Models), a genome-scale metabolic model of Homo sapiens. It holds 4034 reactions and 586 genes.

- HCO3- [cytosol] + S-glutathionyl-ethacrynic acid [cytosol] + ursodeoxycholate [extracellular] => HCO3- [extracellular] + S-glutathionyl-ethacrynic acid [extracellular] + ursodeoxycholate [cytosol]. MAR06079, encoded by SLCO1A2 and SLCO1B3. PMID 11076394, 11076396, 14579113. MetaNetX MNXR106074. Closed in the default model.
- HCO3- [cytosol] + ursodeoxycholate [extracellular] => HCO3- [extracellular] + ursodeoxycholate [cytosol]. Ursodeoxycholic acid transport via bicarbonate countertransport, encoded by SLCO1B3 or SLCO1B1 or SLC51A or SLC51B. PMID 25210150, 26579438. Closed in the default model.
- 2 Na+ [extracellular] + ursodeoxycholate [extracellular] => 2 Na+ [cytosol] + ursodeoxycholate [cytosol]. Ursodeoxycholic acid transport via sodium cotransport, encoded by SLC10A1 or SLC10A2. PMID 25210150, 26579438. Closed in the default model.
- glutathionyl-leukotriene C4 [cytosol] + HCO3- [cytosol] + tauroursodeoxycholate [extracellular] => glutathionyl-leukotriene C4 [extracellular] + HCO3- [extracellular] + tauroursodeoxycholate [cytosol]. MAR06080, encoded by SLCO1A2 and SLCO1B3. PMID 11076394, 11076396, 14579113. MetaNetX MNXR106075. Closed in the default model.
- HCO3- [cytosol] + S-glutathionyl-2-4-dinitrobenzene [cytosol] + tauroursodeoxycholate [extracellular] => HCO3- [extracellular] + S-glutathionyl-2-4-dinitrobenzene [extracellular] + tauroursodeoxycholate [cytosol]. MAR06081, encoded by SLCO1A2 and SLCO1B3. PMID 11076394, 11076396, 14579113. MetaNetX MNXR106076. Closed in the default model.
- HCO3- [cytosol] + S-glutathionyl-ethacrynic acid [cytosol] + tauroursodeoxycholate [extracellular] => HCO3- [extracellular] + S-glutathionyl-ethacrynic acid [extracellular] + tauroursodeoxycholate [cytosol]. MAR06082, encoded by SLCO1A2 and SLCO1B3. PMID 11076394, 11076396, 14579113. MetaNetX MNXR106077. Closed in the default model.
- glutathionyl-leukotriene C4 [cytosol] + glycoursodeoxycholate [extracellular] + HCO3- [cytosol] => glutathionyl-leukotriene C4 [extracellular] + glycoursodeoxycholate [cytosol] + HCO3- [extracellular]. MAR06083, encoded by SLCO1A2 and SLCO1B3. PMID 11076394, 11076396, 14579113. MetaNetX MNXR106078. Closed in the default model.
- glycoursodeoxycholate [extracellular] + HCO3- [cytosol] + S-glutathionyl-2-4-dinitrobenzene [cytosol] => glycoursodeoxycholate [cytosol] + HCO3- [extracellular] + S-glutathionyl-2-4-dinitrobenzene [extracellular]. MAR06084, encoded by SLCO1A2 and SLCO1B3. PMID 11076394, 11076396, 14579113. MetaNetX MNXR106079. Closed in the default model.
- glycoursodeoxycholate [extracellular] + HCO3- [cytosol] + S-glutathionyl-ethacrynic acid [cytosol] => glycoursodeoxycholate [cytosol] + HCO3- [extracellular] + S-glutathionyl-ethacrynic acid [extracellular]. MAR06085, encoded by SLCO1A2 and SLCO1B3. PMID 11076394, 11076396, 14579113. MetaNetX MNXR106080. Closed in the default model.
- glutathionyl-leukotriene C4 [cytosol] + HCO3- [cytosol] + sulfoglycolithocholate [extracellular] => glutathionyl-leukotriene C4 [extracellular] + HCO3- [extracellular] + sulfoglycolithocholate [cytosol]. MAR06086, encoded by SLCO1A2 and SLCO1B3. PMID 11076394, 11076396, 14579113. MetaNetX MNXR106081. Closed in the default model.
- HCO3- [cytosol] + S-glutathionyl-2-4-dinitrobenzene [cytosol] + sulfoglycolithocholate [extracellular] => HCO3- [extracellular] + S-glutathionyl-2-4-dinitrobenzene [extracellular] + sulfoglycolithocholate [cytosol]. MAR06087, encoded by SLCO1A2 and SLCO1B3. PMID 11076394, 11076396, 14579113. MetaNetX MNXR106082. Closed in the default model.
- HCO3- [cytosol] + S-glutathionyl-ethacrynic acid [cytosol] + sulfoglycolithocholate [extracellular] => HCO3- [extracellular] + S-glutathionyl-ethacrynic acid [extracellular] + sulfoglycolithocholate [cytosol]. MAR06088, encoded by SLCO1A2 and SLCO1B3. PMID 11076394, 11076396, 14579113. MetaNetX MNXR106083. Closed in the default model.
- glutathionyl-leukotriene C4 [cytosol] + HCO3- [cytosol] + sulfochenodeoxycholate [extracellular] => glutathionyl-leukotriene C4 [extracellular] + HCO3- [extracellular] + sulfochenodeoxycholate [cytosol]. MAR06092, encoded by SLCO1A2 and SLCO1B3. PMID 11076394, 11076396, 14579113. MetaNetX MNXR106087. Closed in the default model.
- ATP [cytosol] + H2O [cytosol] + sulfochenodeoxycholate [cytosol] => ADP [cytosol] + H+ [cytosol] + Pi [cytosol] + sulfochenodeoxycholate [extracellular]. Transport of Bile Acid, Sulfochenodeoxycholate, Active Transport, encoded by ABCC2 or ABCC3 or ABCG2 or ABCC4. PMID 19498215. Closed in the default model.
- 2 Na+ [extracellular] + sulfochenodeoxycholate [extracellular] => 2 Na+ [cytosol] + sulfochenodeoxycholate [cytosol]. MAR05439, encoded by SLC10A1 or SLC10A2. PMID 11076396, 11819755, 17404808, 6384004. MetaNetX MNXR105485. Closed in the default model.
- HCO3- [cytosol] + S-glutathionyl-ethacrynic acid [cytosol] + sulfochenodeoxycholate [extracellular] => HCO3- [extracellular] + S-glutathionyl-ethacrynic acid [extracellular] + sulfochenodeoxycholate [cytosol]. MAR06094, encoded by SLCO1A2 and SLCO1B3. PMID 11076394, 11076396, 14579113. MetaNetX MNXR106089. Closed in the default model.
- HCO3- [cytosol] + sulfochenodeoxycholate [extracellular] => HCO3- [extracellular] + sulfochenodeoxycholate [cytosol]. Chenodeoxycholic acid 3-sulfate transport via bicarbonate countertransport, encoded by SLCO1B3 or SLCO1B1. PMID 19131563. Closed in the default model.
- bilirubin [extracellular] + GSH [cytosol] + HCO3- [cytosol] => bilirubin [cytosol] + GSH [extracellular] + HCO3- [extracellular]. MAR06095, encoded by SLCO1A2 and SLCO1B3. PMID 11076394, 11076396, 14579113. MetaNetX MNXR106090. Closed in the default model.
- HCO3- [cytosol] + thyroxine [extracellular] => HCO3- [extracellular] + thyroxine [cytosol]. MAR06096, encoded by SLCO1A2 or SLCO4A1 or SLCO1B1 or SLCO1C1. MetaNetX MNXR104855. Closed in the default model.
- thyroxine [cytosol] => thyroxine [extracellular]. MAR06055, encoded by SLCO4A1 or SLCO1B1 or SLCO1C1 or SLC16A2 or SLCO3A1. PMID 12883891, 12856180, 11023036, 1554704, 18021224, 4553030, 793184, 8725559, 8781017, 12739169. MetaNetX MNXR104856. Closed in the default model.
- glutathionyl-leukotriene C4 [cytosol] + HCO3- [cytosol] + thyroxine [extracellular] => glutathionyl-leukotriene C4 [extracellular] + HCO3- [extracellular] + thyroxine [cytosol]. MAR06111, encoded by SLCO1A2 and SLCO1B3. PMID 14579113, 11076396. MetaNetX MNXR106103. Closed in the default model.
- HCO3- [cytosol] + S-glutathionyl-2-4-dinitrobenzene [cytosol] + thyroxine [extracellular] => HCO3- [extracellular] + S-glutathionyl-2-4-dinitrobenzene [extracellular] + thyroxine [cytosol]. MAR06112, encoded by SLCO1A2 and SLCO1B3. PMID 14579113, 11076396. MetaNetX MNXR106104. Closed in the default model.
- HCO3- [cytosol] + S-glutathionyl-ethacrynic acid [cytosol] + thyroxine [extracellular] => HCO3- [extracellular] + S-glutathionyl-ethacrynic acid [extracellular] + thyroxine [cytosol]. MAR06113, encoded by SLCO1A2 and SLCO1B3. PMID 14579113, 11076396. MetaNetX MNXR106105. Closed in the default model.
- HCO3- [cytosol] + triiodothyronine [extracellular] => HCO3- [extracellular] + triiodothyronine [cytosol]. MAR06098, encoded by SLCO1A2 or SLCO4A1 or SLCO1B3 or SLCO1B1 or SLCO1C1. MetaNetX MNXR104938. Closed in the default model.
- triiodothyronine [cytosol] <=> triiodothyronine [extracellular]. MAR06056, encoded by SLC16A2. PMID 12883891, 12856180, 11023036, 1554704, 18021224, 4553030, 793184, 8725559, 8781017, 12739169. MetaNetX MNXR104939.
- GSH [cytosol] + HCO3- [cytosol] + triiodothyronine [extracellular] => GSH [extracellular] + HCO3- [extracellular] + triiodothyronine [cytosol]. MAR06099, encoded by SLCO1A2 and SLCO1B3. PMID 11076394, 11076396, 14579113. MetaNetX MNXR106092. Closed in the default model.
- triiodothyronine [cytosol] <=> triiodothyronine [endoplasmic reticulum]. MAR06797, no gene assigned.
- glutathionyl-leukotriene C4 [cytosol] + HCO3- [cytosol] + triiodothyronine [extracellular] => glutathionyl-leukotriene C4 [extracellular] + HCO3- [extracellular] + triiodothyronine [cytosol]. MAR06114, encoded by SLCO1A2 and SLCO1B3. PMID 14579113, 11076396. MetaNetX MNXR106106. Closed in the default model.
- HCO3- [cytosol] + S-glutathionyl-2-4-dinitrobenzene [cytosol] + triiodothyronine [extracellular] => HCO3- [extracellular] + S-glutathionyl-2-4-dinitrobenzene [extracellular] + triiodothyronine [cytosol]. MAR06115, encoded by SLCO1A2 and SLCO1B3. PMID 14579113, 11076396. MetaNetX MNXR106107. Closed in the default model.
- HCO3- [cytosol] + S-glutathionyl-ethacrynic acid [cytosol] + triiodothyronine [extracellular] => HCO3- [extracellular] + S-glutathionyl-ethacrynic acid [extracellular] + triiodothyronine [cytosol]. MAR06116, encoded by SLCO1A2 and SLCO1B3. PMID 14579113, 11076396. MetaNetX MNXR106108. Closed in the default model.
- GSH [cytosol] + HCO3- [cytosol] + reverse triiodthyronine [extracellular] => GSH [extracellular] + HCO3- [extracellular] + reverse triiodthyronine [cytosol]. MAR06100, encoded by SLCO1A2 and SLCO1B3. PMID 11076394, 11076396, 14579113. MetaNetX MNXR106093. Closed in the default model.
- reverse triiodthyronine [cytosol] => reverse triiodthyronine [extracellular]. MAR06257, encoded by SLCO4A1 or SLCO1B1 or SLCO1C1. PMID 12883891, 12856180, 11023036, 1554704, 18021224, 4553030, 793184, 8725559, 8781017, 12739169. MetaNetX MNXR106237. Closed in the default model.
- glutathionyl-leukotriene C4 [cytosol] + HCO3- [cytosol] + reverse triiodthyronine [extracellular] => glutathionyl-leukotriene C4 [extracellular] + HCO3- [extracellular] + reverse triiodthyronine [cytosol]. MAR06117, encoded by SLCO1A2 and SLCO1B3. PMID 14579113, 11076396. MetaNetX MNXR106109. Closed in the default model.
- HCO3- [cytosol] + reverse triiodthyronine [extracellular] + S-glutathionyl-2-4-dinitrobenzene [cytosol] => HCO3- [extracellular] + reverse triiodthyronine [cytosol] + S-glutathionyl-2-4-dinitrobenzene [extracellular]. MAR06118, encoded by SLCO1A2 and SLCO1B3. PMID 14579113, 11076396. MetaNetX MNXR106110. Closed in the default model.
- HCO3- [cytosol] + prostaglandin E2 [extracellular] => HCO3- [extracellular] + prostaglandin E2 [cytosol]. MAR06101, encoded by SLCO1A2 or SLCO4A1 or SLCO2A1 or SLCO3A1. MetaNetX MNXR103201. Closed in the default model.
- ATP [cytosol] + H2O [cytosol] + prostaglandin E2 [cytosol] => ADP [cytosol] + H+ [cytosol] + Pi [cytosol] + prostaglandin E2 [extracellular]. MAR08935, encoded by ABCC4. MetaNetX MNXR103203. Closed in the default model.
- glutathionyl-leukotriene C4 [cytosol] + HCO3- [cytosol] + prostaglandin E2 [extracellular] => glutathionyl-leukotriene C4 [extracellular] + HCO3- [extracellular] + prostaglandin E2 [cytosol]. MAR06120, encoded by SLCO1A2 and SLCO1B3. PMID 14579113, 11076396. MetaNetX MNXR106112. Closed in the default model.
- prostaglandin E2 [endoplasmic reticulum] <=> prostaglandin E2 [cytosol]. Transport of Prostaglandin E2, Endoplasmatic Reticulum (EC 6.2.1.2), no gene assigned. Rhea 50987, 50984.
- HCO3- [cytosol] + prostaglandin E2 [extracellular] + S-glutathionyl-2-4-dinitrobenzene [cytosol] => HCO3- [extracellular] + prostaglandin E2 [cytosol] + S-glutathionyl-2-4-dinitrobenzene [extracellular]. MAR06121, encoded by SLCO1A2 and SLCO1B3. PMID 14579113, 11076396. MetaNetX MNXR106113. Closed in the default model.
- HCO3- [cytosol] + prostaglandin E2 [extracellular] + S-glutathionyl-ethacrynic acid [cytosol] => HCO3- [extracellular] + prostaglandin E2 [cytosol] + S-glutathionyl-ethacrynic acid [extracellular]. MAR06122, encoded by SLCO1A2 and SLCO1B3. PMID 14579113, 11076396. MetaNetX MNXR106114. Closed in the default model.
- prostaglandin E2 [extracellular] => prostaglandin E2 [cytosol]. MAR06246, encoded by SLC22A2 or SLC22A3 or SLCO2A1 or SLC22A1 or SLCO3A1. PMID 12883891, 12856180, 11023036, 1554704, 18021224, 4553030, 793184, 8725559, 8781017, 12739169. Rhea 50985, 50984. Closed in the default model.
- GSH [cytosol] + HCO3- [cytosol] + leukotriene C4 [extracellular] => GSH [extracellular] + HCO3- [extracellular] + leukotriene C4 [cytosol]. MAR06103, encoded by SLCO1B1. PMID 11076394, 11076396, 14579113. MetaNetX MNXR106095. Closed in the default model.
- leukotriene C4 [cytosol] => leukotriene C4 [extracellular]. MAR01082, encoded by ABCC1. PMID 2753893, 10064732. MetaNetX MNXR106233.
- glutathionyl-leukotriene C4 [cytosol] + HCO3- [cytosol] + leukotriene C4 [extracellular] => glutathionyl-leukotriene C4 [extracellular] + HCO3- [extracellular] + leukotriene C4 [cytosol]. MAR06126, encoded by SLCO1B1. PMID 14579113, 11076396. MetaNetX MNXR106118. Closed in the default model.
- HCO3- [cytosol] + leukotriene C4 [extracellular] + S-glutathionyl-ethacrynic acid [cytosol] => HCO3- [extracellular] + leukotriene C4 [cytosol] + S-glutathionyl-ethacrynic acid [extracellular]. MAR06128, encoded by SLCO1B1. PMID 14579113, 11076396. MetaNetX MNXR106120. Closed in the default model.
- HCO3- [cytosol] + leukotriene C4 [extracellular] => HCO3- [extracellular] + leukotriene C4 [cytosol]. MAR08551, encoded by SLCO1B3 or SLCO1B1. MetaNetX MNXR101046. Closed in the default model.
- ATP [cytosol] + H2O [cytosol] + leukotriene C4 [extracellular] => ADP [cytosol] + H+ [cytosol] + leukotriene C4 [cytosol] + Pi [cytosol]. Leukotriene Transport by ABCa8, encoded by ABCA8. Rhea 65961, 65960. Closed in the default model.
- bilirubin-bisglucuronoside [extracellular] + GSH [cytosol] + HCO3- [cytosol] => bilirubin-bisglucuronoside [cytosol] + GSH [extracellular] + HCO3- [extracellular]. MAR06104, encoded by SLCO1B1. PMID 11076394, 11076396, 14579113. MetaNetX MNXR106096. Closed in the default model.
- bilirubin-bisglucuronoside [cytosol] <=> bilirubin-bisglucuronoside [extracellular]. MAR06250, encoded by SLC22A10. PMID 12883891, 12856180, 11023036, 1554704, 18021224, 4553030, 793184, 8725559, 8781017, 12739169. MetaNetX MNXR96253.
- bilirubin-bisglucuronoside [extracellular] + glutathionyl-leukotriene C4 [cytosol] + HCO3- [cytosol] => bilirubin-bisglucuronoside [cytosol] + glutathionyl-leukotriene C4 [extracellular] + HCO3- [extracellular]. MAR06136, encoded by SLCO1B1. PMID 14579113, 11076396. MetaNetX MNXR106127. Closed in the default model.
- bilirubin-bisglucuronoside [cytosol] <=> bilirubin-bisglucuronoside [endoplasmic reticulum]. Glucuronidated Compound Transport, no gene assigned. MetaNetX MNXR96253.
- ATP [endoplasmic reticulum] + bilirubin-bisglucuronoside [endoplasmic reticulum] + H2O [endoplasmic reticulum] => ADP [endoplasmic reticulum] + bilirubin-bisglucuronoside [extracellular] + H+ [endoplasmic reticulum] + Pi [endoplasmic reticulum]. MAR01895, encoded by ABCC2 or ABCC1 or ABCC3. PMID 16983557, 16847695. MetaNetX MNXR96252. Closed in the default model.
- bilirubin-bisglucuronoside [extracellular] + HCO3- [cytosol] + S-glutathionyl-2-4-dinitrobenzene [cytosol] => bilirubin-bisglucuronoside [cytosol] + HCO3- [extracellular] + S-glutathionyl-2-4-dinitrobenzene [extracellular]. MAR06137, encoded by SLCO1B1. PMID 14579113, 11076396. MetaNetX MNXR106128. Closed in the default model.
- bilirubin-bisglucuronoside [extracellular] + HCO3- [cytosol] + S-glutathionyl-ethacrynic acid [cytosol] => bilirubin-bisglucuronoside [cytosol] + HCO3- [extracellular] + S-glutathionyl-ethacrynic acid [extracellular]. MAR06138, encoded by SLCO1B1. PMID 14579113, 11076396. MetaNetX MNXR106129. Closed in the default model.
- bilirubin-bisglucuronoside [extracellular] + HCO3- [cytosol] => bilirubin-bisglucuronoside [cytosol] + HCO3- [extracellular]. MAR08631, encoded by SLCO1B1. MetaNetX MNXR96251. Closed in the default model.
- GSH [cytosol] + HCO3- [cytosol] + thromboxane B2 [extracellular] => GSH [extracellular] + HCO3- [extracellular] + thromboxane B2 [cytosol]. MAR06105, encoded by SLCO1B1. PMID 11076394, 11076396, 14579113. MetaNetX MNXR106097. Closed in the default model.
- thromboxane B2 [cytosol] <=> thromboxane B2 [extracellular]. MAR06253, encoded by SLC22A10. PMID 12883891, 12856180, 11023036, 1554704, 18021224, 4553030, 793184, 8725559, 8781017, 12739169. Rhea 50995, 50992; MetaNetX MNXR106236.
- glutathionyl-leukotriene C4 [cytosol] + HCO3- [cytosol] + thromboxane B2 [extracellular] => glutathionyl-leukotriene C4 [extracellular] + HCO3- [extracellular] + thromboxane B2 [cytosol]. MAR06145, encoded by SLCO1B1. PMID 14579113, 11076396. MetaNetX MNXR106136. Closed in the default model.
- thromboxane B2 [cytosol] => thromboxane B2 [endoplasmic reticulum]. Transport of Thromboxane B2, no gene assigned. Rhea 50995, 50992; MetaNetX MNXR106236. Closed in the default model.
- ATP [cytosol] + H2O [cytosol] + thromboxane B2 [cytosol] => ADP [cytosol] + H+ [cytosol] + Pi [cytosol] + thromboxane B2 [extracellular]. Transport of Thromboxane B2, no gene assigned. PMID 15070098. MetaNetX MNXR163125. Closed in the default model.
- HCO3- [cytosol] + S-glutathionyl-2-4-dinitrobenzene [cytosol] + thromboxane B2 [extracellular] => HCO3- [extracellular] + S-glutathionyl-2-4-dinitrobenzene [extracellular] + thromboxane B2 [cytosol]. MAR06146, encoded by SLCO1B1. PMID 14579113, 11076396. MetaNetX MNXR106137. Closed in the default model.
- HCO3- [cytosol] + S-glutathionyl-ethacrynic acid [cytosol] + thromboxane B2 [extracellular] => HCO3- [extracellular] + S-glutathionyl-ethacrynic acid [extracellular] + thromboxane B2 [cytosol]. MAR06147, encoded by SLCO1B1. PMID 14579113, 11076396. MetaNetX MNXR106138. Closed in the default model.
- GSH [cytosol] + HCO3- [cytosol] + leukotriene E4 [extracellular] => GSH [extracellular] + HCO3- [extracellular] + leukotriene E4 [cytosol]. MAR06106, encoded by SLCO1B1. PMID 11076394, 11076396, 14579113. MetaNetX MNXR106098. Closed in the default model.
- leukotriene E4 [cytosol] <=> leukotriene E4 [extracellular]. MAR01086, encoded by SLC22A10. PMID 12883891, 12856180, 11023036, 1554704, 18021224, 4553030, 793184, 8725559, 8781017, 12739169.
- glutathionyl-leukotriene C4 [cytosol] + HCO3- [cytosol] + leukotriene E4 [extracellular] => glutathionyl-leukotriene C4 [extracellular] + HCO3- [extracellular] + leukotriene E4 [cytosol]. MAR06154, encoded by SLCO1B1. PMID 14579113, 11076396. MetaNetX MNXR106145. Closed in the default model.
- leukotriene E4 [cytosol] => leukotriene E4 [peroxisome]. MAR01286, no gene assigned.
- leukotriene E4 [cytosol] <=> leukotriene E4 [nucleus]. MAR01089, no gene assigned.
- HCO3- [cytosol] + leukotriene E4 [extracellular] + S-glutathionyl-2-4-dinitrobenzene [cytosol] => HCO3- [extracellular] + leukotriene E4 [cytosol] + S-glutathionyl-2-4-dinitrobenzene [extracellular]. MAR06155, encoded by SLCO1B1. PMID 14579113, 11076396. MetaNetX MNXR106146. Closed in the default model.
- HCO3- [cytosol] + leukotriene E4 [extracellular] + S-glutathionyl-ethacrynic acid [cytosol] => HCO3- [extracellular] + leukotriene E4 [cytosol] + S-glutathionyl-ethacrynic acid [extracellular]. MAR06156, encoded by SLCO1B1. PMID 14579113, 11076396. MetaNetX MNXR106147. Closed in the default model.
- bilirubin-monoglucuronoside [extracellular] + GSH [cytosol] + HCO3- [cytosol] => bilirubin-monoglucuronoside [cytosol] + GSH [extracellular] + HCO3- [extracellular]. MAR06107, encoded by SLCO1B1. PMID 11076394, 11076396, 14579113. MetaNetX MNXR106099. Closed in the default model.
- bilirubin-monoglucuronoside [cytosol] <=> bilirubin-monoglucuronoside [extracellular]. MAR06258, encoded by SLC22A10. PMID 12883891, 12856180, 11023036, 1554704, 18021224, 4553030, 793184, 8725559, 8781017, 12739169. MetaNetX MNXR96257.
- bilirubin-monoglucuronoside [extracellular] + glutathionyl-leukotriene C4 [cytosol] + HCO3- [cytosol] => bilirubin-monoglucuronoside [cytosol] + glutathionyl-leukotriene C4 [extracellular] + HCO3- [extracellular]. MAR06160, encoded by SLCO1B1. PMID 14579113, 11076396. MetaNetX MNXR106151. Closed in the default model.
- ATP [cytosol] + bilirubin-monoglucuronoside [cytosol] + H2O [cytosol] => ADP [cytosol] + bilirubin-monoglucuronoside [extracellular] + H+ [cytosol] + Pi [cytosol]. MAR08633, encoded by ABCC1. MetaNetX MNXR96256.
- bilirubin-monoglucuronoside [extracellular] + HCO3- [cytosol] + S-glutathionyl-2-4-dinitrobenzene [cytosol] => bilirubin-monoglucuronoside [cytosol] + HCO3- [extracellular] + S-glutathionyl-2-4-dinitrobenzene [extracellular]. MAR06161, encoded by SLCO1B1. PMID 14579113, 11076396. MetaNetX MNXR106152. Closed in the default model.
- bilirubin-monoglucuronoside [cytosol] => bilirubin-monoglucuronoside [endoplasmic reticulum]. Glucuronidated Compound Transport, no gene assigned. MetaNetX MNXR96257. Closed in the default model.
- ATP [endoplasmic reticulum] + bilirubin-monoglucuronoside [endoplasmic reticulum] + H2O [endoplasmic reticulum] => ADP [endoplasmic reticulum] + bilirubin-monoglucuronoside [extracellular] + H+ [endoplasmic reticulum] + Pi [endoplasmic reticulum]. MAR01897, encoded by ABCC2 or ABCC1. PMID 16983557, 16847695. Closed in the default model.
- bilirubin-monoglucuronoside [extracellular] + HCO3- [cytosol] + S-glutathionyl-ethacrynic acid [cytosol] => bilirubin-monoglucuronoside [cytosol] + HCO3- [extracellular] + S-glutathionyl-ethacrynic acid [extracellular]. MAR06162, encoded by SLCO1B1. PMID 14579113, 11076396. MetaNetX MNXR106153. Closed in the default model.
- bilirubin-monoglucuronoside [extracellular] + HCO3- [cytosol] => bilirubin-monoglucuronoside [cytosol] + HCO3- [extracellular]. MAR08632, encoded by SLCO1B3 or SLCO1B1. MetaNetX MNXR96255. Closed in the default model.
- bilirubin [extracellular] + glutathionyl-leukotriene C4 [cytosol] + HCO3- [cytosol] => bilirubin [cytosol] + glutathionyl-leukotriene C4 [extracellular] + HCO3- [extracellular]. MAR06108, encoded by SLCO1A2 and SLCO1B3. PMID 14579113, 11076396. MetaNetX MNXR106100. Closed in the default model.
- bilirubin [extracellular] + HCO3- [cytosol] + S-glutathionyl-2-4-dinitrobenzene [cytosol] => bilirubin [cytosol] + HCO3- [extracellular] + S-glutathionyl-2-4-dinitrobenzene [extracellular]. MAR06109, encoded by SLCO1A2 and SLCO1B3. PMID 14579113, 11076396. MetaNetX MNXR106101. Closed in the default model.
- serotonin [cytosol] => serotonin [extracellular]. MAR06243, encoded by SLC22A2 or SLC22A3 or SLC29A4 or SLC22A1. PMID 12883891. MetaNetX MNXR104538. Closed in the default model.
- 2 K+ [cytosol] + 2 Na+ [extracellular] + serotonin [extracellular] => 2 K+ [extracellular] + 2 Na+ [cytosol] + serotonin [cytosol]. MAR06244, encoded by SLC6A4. Closed in the default model.
- Na+ [extracellular] + serotonin [extracellular] => Na+ [cytosol] + serotonin [cytosol]. MAR09612, no gene assigned. Closed in the default model.
- H+ [extracellular] + serotonin [extracellular] => H+ [cytosol] + serotonin [cytosol]. Serotonin Transport by Ent4, encoded by SLC29A4. Closed in the default model.
- noradrenaline [cytosol] <=> noradrenaline [extracellular]. MAR06241, encoded by SLC22A2 or SLC22A3 or SLC29A4 or SLC22A1. PMID 12883891. MetaNetX MNXR102019.
- GSH [cytosol] + HCO3- [cytosol] + noradrenaline [extracellular] => GSH [extracellular] + HCO3- [extracellular] + noradrenaline [cytosol]. MAR06214, encoded by SLCO1A2 and SLCO1B3. PMID 14579113. MetaNetX MNXR106206. Closed in the default model.
- 2 ATP [cytosol] + 2 H2O [cytosol] + 3 noradrenaline [cytosol] => 2 ADP [cytosol] + 2 H+ [cytosol] + 3 noradrenaline [extracellular] + 2 Pi [cytosol]. MAR07637, encoded by SLC18A1 or SLC18A2. MetaNetX MNXR102017. Closed in the default model.
- 2 Na+ [extracellular] + noradrenaline [extracellular] => 2 Na+ [cytosol] + noradrenaline [cytosol]. MAR06242, encoded by SLC6A2 or SLC6A3. Closed in the default model.
- ATP [cytosol] + H2O [cytosol] + noradrenaline [cytosol] => ADP [cytosol] + H+ [cytosol] + noradrenaline [extracellular] + Pi [cytosol]. Secretion of Noradrenaline  via Secretory Vesicle (ATP Driven) (EC 2.7.7.18), encoded by SLC18A1 or SLC18A2. PMID 12827358, 15383652. MetaNetX MNXR102017. Closed in the default model.
- Na+ [extracellular] + noradrenaline [extracellular] => Na+ [cytosol] + noradrenaline [cytosol]. MAR09615, encoded by SLC6A2 or SLC6A3. Closed in the default model.
- prostaglandin F1alpha [cytosol] => prostaglandin F1alpha [extracellular]. MAR06270, encoded by SLC22A10. PMID 12883891, 12856180, 11023036, 1554704, 18021224, 4553030, 793184, 8725559, 8781017, 12739169. MetaNetX MNXR106249. Closed in the default model.
- glutathionyl-leukotriene C4 [cytosol] + HCO3- [cytosol] + prostaglandin F1alpha [extracellular] => glutathionyl-leukotriene C4 [extracellular] + HCO3- [extracellular] + prostaglandin F1alpha [cytosol]. MAR06196, encoded by SLCO1B1. PMID 14579113, 11076396. MetaNetX MNXR106187. Closed in the default model.
- HCO3- [cytosol] + prostaglandin F1alpha [extracellular] + S-glutathionyl-2-4-dinitrobenzene [cytosol] => HCO3- [extracellular] + prostaglandin F1alpha [cytosol] + S-glutathionyl-2-4-dinitrobenzene [extracellular]. MAR06197, encoded by SLCO1B1. PMID 14579113, 11076396. MetaNetX MNXR106188. Closed in the default model.
- HCO3- [cytosol] + prostaglandin F1alpha [extracellular] + S-glutathionyl-ethacrynic acid [cytosol] => HCO3- [extracellular] + prostaglandin F1alpha [cytosol] + S-glutathionyl-ethacrynic acid [extracellular]. MAR06198, encoded by SLCO1B1. PMID 14579113, 11076396. MetaNetX MNXR106189. Closed in the default model.
- ATP [cytosol] + H2O [cytosol] + prostaglandin E1 [cytosol] => ADP [cytosol] + H+ [cytosol] + Pi [cytosol] + prostaglandin E1 [extracellular]. MAR08934, encoded by ABCC4. MetaNetX MNXR103200. Closed in the default model.
- glutathionyl-leukotriene C4 [cytosol] + HCO3- [cytosol] + prostaglandin E1 [extracellular] => glutathionyl-leukotriene C4 [extracellular] + HCO3- [extracellular] + prostaglandin E1 [cytosol]. MAR06190, encoded by SLCO1B1. PMID 14579113, 11076396. MetaNetX MNXR106181. Closed in the default model.
- HCO3- [cytosol] + prostaglandin E1 [extracellular] + S-glutathionyl-2-4-dinitrobenzene [cytosol] => HCO3- [extracellular] + prostaglandin E1 [cytosol] + S-glutathionyl-2-4-dinitrobenzene [extracellular]. MAR06191, encoded by SLCO1B1. PMID 14579113, 11076396. MetaNetX MNXR106182. Closed in the default model.
- HCO3- [cytosol] + prostaglandin E1 [extracellular] + S-glutathionyl-ethacrynic acid [cytosol] => HCO3- [extracellular] + prostaglandin E1 [cytosol] + S-glutathionyl-ethacrynic acid [extracellular]. MAR06192, encoded by SLCO1B1. PMID 14579113, 11076396. MetaNetX MNXR106183. Closed in the default model.
- prostaglandin E1 [extracellular] => prostaglandin E1 [cytosol]. MAR06268, encoded by SLCO2A1 or SLCO3A1. PMID 12883891, 12856180, 11023036, 1554704, 18021224, 4553030, 793184, 8725559, 8781017, 12739169. Rhea 50981, 50980; MetaNetX MNXR106247. Closed in the default model.
- HCO3- [cytosol] + prostaglandin E1 [extracellular] => HCO3- [extracellular] + prostaglandin E1 [cytosol]. MAR08933, encoded by SLCO2A1. MetaNetX MNXR103199. Closed in the default model.
- leukotriene F4 [cytosol] => leukotriene F4 [extracellular]. MAR06256, encoded by SLC22A10. PMID 12883891, 12856180, 11023036, 1554704, 18021224, 4553030, 793184, 8725559, 8781017, 12739169. Closed in the default model.
- glutathionyl-leukotriene C4 [cytosol] + HCO3- [cytosol] + leukotriene F4 [extracellular] => glutathionyl-leukotriene C4 [extracellular] + HCO3- [extracellular] + leukotriene F4 [cytosol]. MAR06157, encoded by SLCO1B1. PMID 14579113, 11076396. MetaNetX MNXR106148. Closed in the default model.
- HCO3- [cytosol] + leukotriene F4 [extracellular] + S-glutathionyl-2-4-dinitrobenzene [cytosol] => HCO3- [extracellular] + leukotriene F4 [cytosol] + S-glutathionyl-2-4-dinitrobenzene [extracellular]. MAR06158, encoded by SLCO1B1. PMID 14579113, 11076396. MetaNetX MNXR106149. Closed in the default model.
- HCO3- [cytosol] + leukotriene F4 [extracellular] + S-glutathionyl-ethacrynic acid [cytosol] => HCO3- [extracellular] + leukotriene F4 [cytosol] + S-glutathionyl-ethacrynic acid [extracellular]. MAR06159, encoded by SLCO1B1. PMID 14579113, 11076396. MetaNetX MNXR106150. Closed in the default model.
- ATP [cytosol] + GSH [cytosol] + H2O [cytosol] => ADP [cytosol] + GSH [extracellular] + H+ [cytosol] + Pi [cytosol]. MAR05442, encoded by ABCC5. Rhea 29788, 29787; MetaNetX MNXR100447.
- GSH [cytosol] + HCO3- [cytosol] + leukotriene A4 [extracellular] => GSH [extracellular] + HCO3- [extracellular] + leukotriene A4 [cytosol]. MAR06221, encoded by SLCO2A1. PMID 11076394, 11076396, 14579113. MetaNetX MNXR106213. Closed in the default model.
- leukotriene A4 [cytosol] => leukotriene A4 [extracellular]. MAR06254, encoded by SLC22A10. PMID 12883891, 12856180, 11023036, 1554704, 18021224, 4553030, 793184, 8725559, 8781017, 12739169. Closed in the default model.
- glutathionyl-leukotriene C4 [cytosol] + HCO3- [cytosol] + leukotriene A4 [extracellular] => glutathionyl-leukotriene C4 [extracellular] + HCO3- [extracellular] + leukotriene A4 [cytosol]. MAR06148, encoded by SLCO1B1. PMID 14579113, 11076396. MetaNetX MNXR106139. Closed in the default model.
- leukotriene A4 [cytosol] => leukotriene A4 [nucleus]. MAR01094, no gene assigned. Closed in the default model.
- leukotriene A4 [cytosol] => leukotriene A4 [endoplasmic reticulum]. MAR08914, no gene assigned. MetaNetX MNXR101044. Closed in the default model.
- HCO3- [cytosol] + leukotriene A4 [extracellular] + S-glutathionyl-2-4-dinitrobenzene [cytosol] => HCO3- [extracellular] + leukotriene A4 [cytosol] + S-glutathionyl-2-4-dinitrobenzene [extracellular]. MAR06149, encoded by SLCO1B1. PMID 14579113, 11076396. MetaNetX MNXR106140. Closed in the default model.
- HCO3- [cytosol] + leukotriene A4 [extracellular] + S-glutathionyl-ethacrynic acid [cytosol] => HCO3- [extracellular] + leukotriene A4 [cytosol] + S-glutathionyl-ethacrynic acid [extracellular]. MAR06150, encoded by SLCO1B1. PMID 14579113, 11076396. MetaNetX MNXR106141. Closed in the default model.
- GSH [cytosol] + HCO3- [cytosol] + leukotriene B4 [extracellular] => GSH [extracellular] + HCO3- [extracellular] + leukotriene B4 [cytosol]. MAR06222, encoded by SLCO2A1. PMID 11076394, 11076396, 14579113. MetaNetX MNXR106214. Closed in the default model.
- leukotriene B4 [cytosol] <=> leukotriene B4 [extracellular]. MAR06255, encoded by SLC22A10. PMID 12883891, 12856180, 11023036, 1554704, 18021224, 4553030, 793184, 8725559, 8781017, 12739169.
- glutathionyl-leukotriene C4 [cytosol] + HCO3- [cytosol] + leukotriene B4 [extracellular] => glutathionyl-leukotriene C4 [extracellular] + HCO3- [extracellular] + leukotriene B4 [cytosol]. MAR06151, encoded by SLCO1B1. PMID 14579113, 11076396. MetaNetX MNXR106142. Closed in the default model.
- leukotriene B4 [cytosol] <=> leukotriene B4 [peroxisome]. MAR01104, no gene assigned.
- leukotriene B4 [cytosol] <=> leukotriene B4 [endoplasmic reticulum]. MAR08915, no gene assigned. MetaNetX MNXR101045.
- HCO3- [cytosol] + leukotriene B4 [extracellular] + S-glutathionyl-2-4-dinitrobenzene [cytosol] => HCO3- [extracellular] + leukotriene B4 [cytosol] + S-glutathionyl-2-4-dinitrobenzene [extracellular]. MAR06152, encoded by SLCO1B1. PMID 14579113, 11076396. MetaNetX MNXR106143. Closed in the default model.
- HCO3- [cytosol] + leukotriene B4 [extracellular] + S-glutathionyl-ethacrynic acid [cytosol] => HCO3- [extracellular] + leukotriene B4 [cytosol] + S-glutathionyl-ethacrynic acid [extracellular]. MAR06153, encoded by SLCO1B1. PMID 14579113, 11076396. MetaNetX MNXR106144. Closed in the default model.
- GSH [cytosol] + HCO3- [cytosol] + prostaglandin A1 [extracellular] => GSH [extracellular] + HCO3- [extracellular] + prostaglandin A1 [cytosol]. MAR06224, encoded by SLCO2A1. PMID 11076394, 11076396, 14579113. MetaNetX MNXR106216. Closed in the default model.
- prostaglandin A1 [cytosol] <=> prostaglandin A1 [extracellular]. MAR06259, encoded by SLC22A10. PMID 12883891, 12856180, 11023036, 1554704, 18021224, 4553030, 793184, 8725559, 8781017, 12739169. MetaNetX MNXR106238.
- glutathionyl-leukotriene C4 [cytosol] + HCO3- [cytosol] + prostaglandin A1 [extracellular] => glutathionyl-leukotriene C4 [extracellular] + HCO3- [extracellular] + prostaglandin A1 [cytosol]. MAR06163, encoded by SLCO1B1. PMID 14579113, 11076396. MetaNetX MNXR106154. Closed in the default model.
- HCO3- [cytosol] + prostaglandin A1 [extracellular] + S-glutathionyl-2-4-dinitrobenzene [cytosol] => HCO3- [extracellular] + prostaglandin A1 [cytosol] + S-glutathionyl-2-4-dinitrobenzene [extracellular]. MAR06164, encoded by SLCO1B1. PMID 14579113, 11076396. MetaNetX MNXR106155. Closed in the default model.
- HCO3- [cytosol] + prostaglandin A1 [extracellular] + S-glutathionyl-ethacrynic acid [cytosol] => HCO3- [extracellular] + prostaglandin A1 [cytosol] + S-glutathionyl-ethacrynic acid [extracellular]. MAR06165, encoded by SLCO1B1. PMID 14579113, 11076396. MetaNetX MNXR106156. Closed in the default model.
- GSH [cytosol] + HCO3- [cytosol] + prostaglandin A2 [extracellular] => GSH [extracellular] + HCO3- [extracellular] + prostaglandin A2 [cytosol]. MAR06225, encoded by SLCO2A1. PMID 11076394, 11076396, 14579113. MetaNetX MNXR106217. Closed in the default model.
- prostaglandin A2 [cytosol] => prostaglandin A2 [extracellular]. MAR06260, no gene assigned. PMID 12883891, 12856180, 11023036, 1554704, 18021224, 4553030, 793184, 8725559, 8781017, 12739169. MetaNetX MNXR106239. Closed in the default model.
- glutathionyl-leukotriene C4 [cytosol] + HCO3- [cytosol] + prostaglandin A2 [extracellular] => glutathionyl-leukotriene C4 [extracellular] + HCO3- [extracellular] + prostaglandin A2 [cytosol]. MAR06166, encoded by SLCO1B1. PMID 14579113, 11076396. MetaNetX MNXR106157. Closed in the default model.
- L-lactate [extracellular] + prostaglandin A2 [cytosol] <=> L-lactate [cytosol] + prostaglandin A2 [extracellular]. Transport of Prostaglandin A2, Lactate Antiport, no gene assigned. PMID 11997326.
- butyrate [extracellular] + L-lactate [cytosol] <=> butyrate [cytosol] + L-lactate [extracellular]. MAR06048, encoded by SLC16A8 or SLC16A6 or SLC16A7 or SLC16A3 or SLC16A1 or SLC16A4 or SLC16A5. PMID 12739169. MetaNetX MNXR106029.
- butyrate [cytosol] + propanoate [extracellular] => butyrate [extracellular] + propanoate [cytosol]. MAR06043, encoded by SLC16A8 or SLC16A6 or SLC16A7 or SLC16A3 or SLC16A1 or SLC16A4 or SLC16A5. PMID 12739169. MetaNetX MNXR106024. Closed in the default model.
- (R)-3-hydroxybutanoate [cytosol] + butyrate [extracellular] => (R)-3-hydroxybutanoate [extracellular] + butyrate [cytosol]. MAR06052, encoded by SLC16A8 or SLC16A6 or SLC16A7 or SLC16A3 or SLC16A1 or SLC16A4 or SLC16A5. PMID 12739169. MetaNetX MNXR106033. Closed in the default model.
- butyrate [cytosol] + retinoate [extracellular] => butyrate [extracellular] + retinoate [cytosol]. MAR06051, encoded by SLC16A8 or SLC16A6 or SLC16A7 or SLC16A3 or SLC16A1 or SLC16A4 or SLC16A5. PMID 12739169. MetaNetX MNXR106032. Closed in the default model.
- butyrate [extracellular] + Na+ [extracellular] => butyrate [cytosol] + Na+ [cytosol]. Butyrate Transport by Smct1, encoded by SLC5A8. Closed in the default model.
- butyrate [cytosol] + H+ [cytosol] <=> H+ [mitochondria] + butyrate [mitochondria]. Butyrate Mitochondrial Transport via Proton Symport, Reversible, encoded by SLC16A1. MetaNetX MNXR96353.
- butyrate [extracellular] + H+ [extracellular] <=> butyrate [cytosol] + H+ [cytosol]. Butyrate Transport via Proton Symport, Reversible, encoded by SLC16A1. PMID 10510291, 11827462, 12739169, 7835905, 8476015, 9508842, 9649795, 9824713. MetaNetX MNXR96353.
- retinoate [cytosol] => retinoate [extracellular]. MAR08721, no gene assigned. MetaNetX MNXR103426. Closed in the default model.
- 2-hydroxybutyrate [cytosol] + retinoate [extracellular] => 2-hydroxybutyrate [extracellular] + retinoate [cytosol]. MAR06013, encoded by SLC16A8 or SLC16A6 or SLC16A7 or SLC16A3 or SLC16A1 or SLC16A4 or SLC16A5. PMID 12739169. MetaNetX MNXR105994. Closed in the default model.
- retinoate [cytosol] => retinoate [endoplasmic reticulum]. MAR08722, no gene assigned. MetaNetX MNXR103426. Closed in the default model.
- formate [cytosol] + retinoate [extracellular] => formate [extracellular] + retinoate [cytosol]. MAR06040, encoded by SLC16A8 or SLC16A6 or SLC16A7 or SLC16A3 or SLC16A1 or SLC16A4 or SLC16A5. PMID 12739169. MetaNetX MNXR106021. Closed in the default model.
- (R)-3-hydroxybutanoate [cytosol] + formate [extracellular] => (R)-3-hydroxybutanoate [extracellular] + formate [cytosol]. MAR06041, encoded by SLC16A8 or SLC16A6 or SLC16A7 or SLC16A3 or SLC16A1 or SLC16A4 or SLC16A5. PMID 12739169. MetaNetX MNXR106022. Closed in the default model.
- chloride [extracellular] + 2 formate [cytosol] => chloride [cytosol] + 2 formate [extracellular]. MAR06529, encoded by SLC26A4. Closed in the default model.